# Biosynthesis of secondary metabolites - Sphingobium sp. EP60837 (part 3 of 3)
KEGG pathway sphb01110
Organism: Sphingobium sp. EP60837 (Prokaryotes > Bacteria > Alphaproteobacteria > Sphingobium)
Derived from the reference map by orthology, which does not show that the pathway is active here.

Further reactions
* N-Acetyl-L-glutamate 5-semialdehyde <=> N-Acetyl-L-glutamate 5-phosphate. N-Acetyl-L-glutamate 5-semialdehyde + Orthophosphate + NADP+ <=> N-Acetyl-L-glutamate 5-phosphate + NADPH + H+ (R03443, EC 1.2.1.38). Catalysed by N-acetyl-gamma-glutamyl-phosphate reductase: argC (EP837_02309).
* L-Ornithine <=> Putrescine. L-Ornithine <=> Putrescine + CO2 (R00670, EC 4.1.1.17). Catalysed by ornithine decarboxylase: odc1 (EP837_00146).
* sn-Glycerol 3-phosphate <=> Glycerone phosphate. sn-Glycerol 3-phosphate + NAD+ <=> Glycerone phosphate + NADH + H+ (R00842, EC 1.1.1.94). Catalysed by glycerol-3-phosphate dehydrogenase (NAD(P)+): gpsA (EP837_01340).
* sn-Glycerol 3-phosphate <=> Glycerone phosphate. sn-Glycerol 3-phosphate + NADP+ <=> Glycerone phosphate + NADPH + H+ (R00844, EC 1.1.1.94). Catalysed by glycerol-3-phosphate dehydrogenase (NAD(P)+): gpsA.
* sn-Glycerol 3-phosphate <=> Glycerone phosphate. sn-Glycerol 3-phosphate + FAD <=> Glycerone phosphate + FADH2 (R00848, EC 1.1.5.3). Catalysed by glycerol-3-phosphate dehydrogenase: glpA (EP837_03125).
* sn-Glycerol 3-phosphate <=> 1-Acyl-sn-glycerol 3-phosphate. Acyl phosphate + sn-Glycerol 3-phosphate <=> 1-Acyl-sn-glycerol 3-phosphate + Orthophosphate (R12241, EC 2.3.1.275). Catalysed by acyl phosphate:glycerol-3-phosphate acyltransferase: plsY (EP837_00157).
* D-Ribulose 5-phosphate <=> D-Xylulose 5-phosphate (R01529, EC 5.1.3.1). Catalysed by ribulose-phosphate 3-epimerase: EP837_01325.
* 2-Polyprenyl-6-methoxyphenol <=> 2-Polyprenyl-6-methoxy-1,4-benzoquinone. 2-Polyprenyl-6-methoxyphenol + Oxygen <=> 2-Polyprenyl-6-methoxy-1,4-benzoquinone + H2O (R08773, EC 1.14.13.-). Catalysed by 2-octaprenyl-6-methoxyphenol hydroxylase: ubiH.
* 2-Polyprenyl-6-methoxy-1,4-benzoquinone <=> 2-Polyprenyl-3-methyl-6-methoxy-1,4-benzoquinone. 2-Polyprenyl-6-methoxy-1,4-benzoquinone + S-Adenosyl-L-methionine <=> 2-Polyprenyl-3-methyl-6-methoxy-1,4-benzoquinone + S-Adenosyl-L-homocysteine (R08774). Catalysed by demethylmenaquinone methyltransferase / 2-methoxy-6-polyprenyl-1,4-benzoquinol methylase: ubiE.
* 2-Polyprenyl-3-methyl-6-methoxy-1,4-benzoquinone <=> 2-Polyprenyl-3-methyl-5-hydroxy-6-methoxy-1,4-benzoquinone. 2-Polyprenyl-3-methyl-6-methoxy-1,4-benzoquinone + Reduced acceptor + Oxygen <=> 2-Polyprenyl-3-methyl-5-hydroxy-6-methoxy-1,4-benzoquinone + Acceptor + H2O (R08775, EC 1.14.13.-). Catalysed by 3-demethoxyubiquinol 3-hydroxylase: coq7.
* D-Fructose 1,6-bisphosphate <=> Glycerone phosphate + D-Glyceraldehyde 3-phosphate (R01068, EC 4.1.2.13). Catalysed by fructose-bisphosphate aldolase, class I: aldO (EP837_02352).
* D-Glyceraldehyde 3-phosphate <=> Glycerone phosphate (R01015, EC 5.3.1.1). Catalysed by triosephosphate isomerase (TIM): tpiA (EP837_00619).
* D-Glyceraldehyde 3-phosphate <=> 3-Phospho-D-glyceroyl phosphate. D-Glyceraldehyde 3-phosphate + Orthophosphate + NAD+ <=> 3-Phospho-D-glyceroyl phosphate + NADH + H+ (R01061, EC 1.2.1.12). Catalysed by glyceraldehyde 3-phosphate dehydrogenase (phosphorylating): gapA (EP837_02350).
* D-Glyceraldehyde 3-phosphate + D-Fructose 6-phosphate <=> D-Erythrose 4-phosphate + D-Xylulose 5-phosphate. D-Fructose 6-phosphate + D-Glyceraldehyde 3-phosphate <=> D-Erythrose 4-phosphate + D-Xylulose 5-phosphate (R01067, EC 2.2.1.1). Catalysed by transketolase: tktA (EP837_02349).
* D-Glyceraldehyde 3-phosphate + Sedoheptulose 7-phosphate <=> D-Xylulose 5-phosphate + D-Ribose 5-phosphate. Sedoheptulose 7-phosphate + D-Glyceraldehyde 3-phosphate <=> D-Ribose 5-phosphate + D-Xylulose 5-phosphate (R01641, EC 2.2.1.1). Catalysed by transketolase: tktA.
* D-Ribose 5-phosphate <=> 5-Phospho-alpha-D-ribose 1-diphosphate. ATP + D-Ribose 5-phosphate <=> AMP + 5-Phospho-alpha-D-ribose 1-diphosphate (R01049, EC 2.7.6.1). Catalysed by ribose-phosphate pyrophosphokinase: prpS (EP837_01348).
* D-Ribose 5-phosphate <=> D-Ribulose 5-phosphate (R01056, EC 5.3.1.6). Catalysed by ribose 5-phosphate isomerase A: choD (EP837_03964); ribose 5-phosphate isomerase B: rpiB (EP837_00301), EP837_02766.
* D-Glyceraldehyde 3-phosphate + Sedoheptulose 7-phosphate <=> D-Erythrose 4-phosphate + D-Fructose 6-phosphate. Sedoheptulose 7-phosphate + D-Glyceraldehyde 3-phosphate <=> D-Erythrose 4-phosphate + D-Fructose 6-phosphate (R08575, EC 2.2.1.2). Catalysed by transaldolase: talA (EP837_00780).
* D-Fructose 6-phosphate <=> D-Fructose 1,6-bisphosphate. D-Fructose 1,6-bisphosphate + H2O <=> D-Fructose 6-phosphate + Orthophosphate (R00762, EC 3.1.3.11). Catalysed by fructose-1,6-bisphosphatase II / sedoheptulose-1,7-bisphosphatase: EP837_01846.
* 2-Oxoadipate <=> Glutaryl-CoA. 2-Oxoadipate + CoA + NAD+ <=> Glutaryl-CoA + CO2 + NADH + H+ (R01933, EC 1.2.1.-). Catalysed by dihydrolipoyl dehydrogenase: sthA, pdhD; 2-oxoglutarate dehydrogenase E2 component (dihydrolipoamide succinyltransferase): EP837_00679.
* Indole <=> L-Tryptophan. L-Serine + Indole <=> L-Tryptophan + H2O (R00674, EC 4.2.1.20). Catalysed by tryptophan synthase alpha chain: trpA; tryptophan synthase beta chain: trpB.
* Agmatine <=> N-Carbamoylputrescine. Agmatine + H2O <=> N-Carbamoylputrescine + Ammonia (R01416, EC 3.5.3.12). Catalysed by agmatine deiminase: aguA (EP837_00308).
* Agmatine <=> N1-[(S)-3-amino-3-carboxypropyl]agmatine. N1-[(S)-3-amino-3-carboxypropyl]agmatine + NADP+ + H2O <=> Agmatine + L-Aspartate 4-semialdehyde + NADPH + H+ (R13291, EC 1.5.1.55). Catalysed by carboxyaminopropylagmatine dehydrogenase: lys1 (EP837_00148).
* N1-[(S)-3-amino-3-carboxypropyl]agmatine <=> N1-(3-Aminopropyl)agmatine. N1-[(S)-3-amino-3-carboxypropyl]agmatine <=> N1-(3-Aminopropyl)agmatine + CO2 (R13284, EC 4.1.1.127). Catalysed by carboxyaminopropylagmatine decarboxylase: nspC (EP837_00147).
* Propanoyl-CoA <=> (S)-Methylmalonyl-CoA. ATP + Propanoyl-CoA + HCO3- <=> ADP + Orthophosphate + (S)-Methylmalonyl-CoA (R01859, EC 6.4.1.3). Catalysed by propionyl-CoA carboxylase alpha subunit: EP837_00171; propionyl-CoA carboxylase beta subunit: pccB (EP837_00167).
* Prephenate <=> 3-(4-Hydroxyphenyl)pyruvate. Prephenate + NAD+ <=> 3-(4-Hydroxyphenyl)pyruvate + CO2 + NADH + H+ (R01728, EC 1.3.1.12). Catalysed by cyclohexadieny/prephenate dehydrogenase: tyrC.
* Isocitrate <=> Oxalosuccinate. Isocitrate + NADP+ <=> Oxalosuccinate + NADPH + H+ (R01899, EC 1.1.1.42). Catalysed by isocitrate dehydrogenase: idh1 (EP837_00669).
* Oxalosuccinate <=> 2-Oxoglutarate. Oxalosuccinate <=> 2-Oxoglutarate + CO2 (R00268, EC 1.1.1.42). Catalysed by isocitrate dehydrogenase: idh1.
* (S)-Malate <=> Fumarate. (S)-Malate <=> Fumarate + H2O (R01082, EC 4.2.1.2). Catalysed by fumarate hydratase, class I: fumA (EP837_01809); fumarate hydratase, class II: fumC (EP837_02521).
* D-Glucose 1-phosphate <=> alpha-D-Glucose 6-phosphate (R00959, EC 5.4.2.2). Catalysed by phosphoglucomutase: EP837_00090.
* alpha-D-Glucose 6-phosphate <=> beta-D-Glucose 6-phosphate (R02739, EC 5.3.1.9). Catalysed by glucose-6-phosphate isomerase: EP837_00163.
* beta-D-Glucose 6-phosphate <=> D-Glucono-1,5-lactone 6-phosphate. beta-D-Glucose 6-phosphate + NADP+ <=> D-Glucono-1,5-lactone 6-phosphate + NADPH + H+ (R02736, EC 1.1.1.363, 1.1.1.49). Catalysed by glucose-6-phosphate 1-dehydrogenase: g6pD (EP837_02553).
* D-Glucono-1,5-lactone 6-phosphate <=> 6-Phospho-D-gluconate. D-Glucono-1,5-lactone 6-phosphate + H2O <=> 6-Phospho-D-gluconate (R02035, EC 3.1.1.31). Catalysed by 6-phosphogluconolactonase: pglS (EP837_02557).
* beta-D-Glucose 6-phosphate <=> D-Glucono-1,5-lactone 6-phosphate. beta-D-Glucose 6-phosphate + NAD+ <=> D-Glucono-1,5-lactone 6-phosphate + NADH + H+ (R10907, EC 1.1.1.363). Catalysed by glucose-6-phosphate 1-dehydrogenase: g6pD.
* alpha-D-Glucose 6-phosphate <=> beta-D-Fructose 6-phosphate (R02740, EC 5.3.1.9). Catalysed by glucose-6-phosphate isomerase: EP837_00163.
* alpha-D-Glucose 6-phosphate <=> D-Fructose 6-phosphate (R13199, EC 5.3.1.9). Catalysed by glucose-6-phosphate isomerase: EP837_00163.
* D-Glucose 1-phosphate <=> D-Glucose 6-phosphate (R08639, EC 5.4.2.2). Catalysed by phosphoglucomutase: EP837_00090.
* D-Glucose 6-phosphate <=> D-Glucose. ATP + D-Glucose <=> ADP + D-Glucose 6-phosphate (R00299, EC 2.7.1.2). Catalysed by glucokinase: EP837_02551.
* D-Glucono-1,5-lactone <=> D-Gluconic acid. D-Glucono-1,5-lactone + H2O <=> D-Gluconic acid (R01519, EC 3.1.1.17). Catalysed by gluconolactonase: EP837_03538, EP837_03856.
* D-Glucose <=> D-Glucono-1,5-lactone. D-Glucose + Ubiquinone <=> D-Glucono-1,5-lactone + Ubiquinol (R06620, EC 1.1.5.2). Catalysed by quinoprotein glucose dehydrogenase: EP837_01920, quiA (EP837_03514).
* D-Glucose 6-phosphate <=> D-Fructose 6-phosphate (R00771, EC 5.3.1.9). Catalysed by glucose-6-phosphate isomerase: EP837_00163.
* 1D-myo-Inositol 3-phosphate <=> myo-Inositol. 1D-myo-Inositol 3-phosphate + H2O <=> myo-Inositol + Orthophosphate (R01187, EC 3.1.3.25). Catalysed by myo-inositol-1(or 4)-monophosphatase: EP837_01543, EP837_02359.
* Starch <=> D-Glucose 1-phosphate. Starch + Orthophosphate <=> Amylose + D-Glucose 1-phosphate (R02111, EC 2.4.1.1). Catalysed by glycogen phosphorylase: glgP (EP837_00343).
* L-Homoserine <=> O-Succinyl-L-homoserine. Succinyl-CoA + L-Homoserine <=> CoA + O-Succinyl-L-homoserine (R01777, EC 2.3.1.46). Catalysed by homoserine O-acetyltransferase/O-succinyltransferase: EP837_01363.
* Succinate <=> Succinyl-CoA. ATP + Succinate + CoA <=> ADP + Orthophosphate + Succinyl-CoA (R00405, EC 6.2.1.5). Catalysed by succinyl-CoA synthetase alpha subunit: sucD (EP837_00681), EP837_03709; succinyl-CoA synthetase beta subunit: sucC (EP837_02239).
* Succinate <=> Fumarate. Quinone + Succinate <=> Hydroquinone + Fumarate (R02164, EC 1.3.5.1). Catalysed by succinate dehydrogenase flavoprotein subunit: sdhA (EP837_00923); succinate dehydrogenase iron-sulfur subunit: sdhB (EP837_00685); succinate dehydrogenase cytochrome b subunit: EP837_00925; succinate dehydrogenase membrane anchor subunit: EP837_00924.
* L-Threonine <=> Glycine. L-Threonine <=> Glycine + Acetaldehyde (R00751, EC 4.1.2.48). Catalysed by threonine aldolase: ltaE (EP837_01583).
* L-Threonine <=> 2-Oxobutanoate. L-Threonine <=> 2-Oxobutanoate + Ammonia (R00996, EC 4.3.1.19). Catalysed by threonine dehydratase: ilvA.
* beta-Citronellol <=> (R)-(+)-Citronellal. beta-Citronellol + NAD+ <=> (R)-(+)-Citronellal + NADH + H+ (R10125, EC 1.1.1.-). Catalysed by citronellol/citronellal dehydrogenase: EP837_03647.
* Links Echinenone and 3'-Hydroxyechinenone. Echinenone + 2 Reduced ferredoxin + H+ + Oxygen <=> 3'-Hydroxyechinenone + 2 Oxidized ferredoxin + H2O (R07561, EC 1.14.15.24). Catalysed by beta-carotene 3-hydroxylase: crtZ.
* Links 3'-Hydroxyechinenone and Adonixanthin. 3'-Hydroxyechinenone + 2 Reduced ferredoxin + H+ + Oxygen <=> Adonixanthin + 2 Oxidized ferredoxin + H2O (R07569, EC 1.14.15.24). Catalysed by beta-carotene 3-hydroxylase: crtZ.
* Echinenone <=> 3-Hydroxyechinenone. Echinenone + 2 Reduced ferredoxin + H+ + Oxygen <=> 3-Hydroxyechinenone + 2 Oxidized ferredoxin + H2O (R07562, EC 1.14.15.24). Catalysed by beta-carotene 3-hydroxylase: crtZ.
* 3-Hydroxyechinenone <=> Adonixanthin. 3-Hydroxyechinenone + 2 Reduced ferredoxin + H+ + Oxygen <=> Adonixanthin + 2 Oxidized ferredoxin + H2O (R07570, EC 1.14.15.24). Catalysed by beta-carotene 3-hydroxylase: crtZ.
* Penicillin <=> Penicilloic acid. Penicillin + H2O <=> Penicilloic acid (R06363, EC 3.5.2.6). Catalysed by beta-lactamase class A: penP (EP837_00294), EP837_01023, EP837_01929.
* Fe-coproporphyrin III <=> Coproporphyrin III. Fe-coproporphyrin III + 2 H+ <=> Coproporphyrin III + Fe2+ (R11329, EC 4.99.1.9). Catalysed by protoporphyrin/coproporphyrin ferrochelatase: hemH.
* Aminofructose 6-phosphate <=> Iminoerythrose 4-phosphate. Aminofructose 6-phosphate + D-Ribose 5-phosphate <=> Iminoerythrose 4-phosphate + Sedoheptulose 7-phosphate (R06590, EC 2.2.1.1). Catalysed by transketolase: tktA.
* AMP <=> ADP. ATP + AMP <=> 2 ADP (R00127, EC 2.7.4.3). Catalysed by adenylate kinase: EP837_01196.
* IMP <=> 1-(5'-Phosphoribosyl)-5-formamido-4-imidazolecarboxamide. IMP + H2O <=> 1-(5'-Phosphoribosyl)-5-formamido-4-imidazolecarboxamide (R01127, EC 3.5.4.10). Catalysed by phosphoribosylaminoimidazolecarboxamide formyltransferase / IMP cyclohydrolase: purH (EP837_01327).
* IMP <=> Xanthosine 5'-phosphate. IMP + NAD+ + H2O <=> Xanthosine 5'-phosphate + NADH + H+ (R01130, EC 1.1.1.205). Catalysed by IMP dehydrogenase: guaB (EP837_00824).
* Xanthosine 5'-phosphate <=> Xanthosine. Xanthosine 5'-phosphate + H2O <=> Xanthosine + Orthophosphate (R02719, EC 3.1.3.5). Catalysed by 5'/3'-nucleotidase: surE (EP837_02317).
* L-Asparagine <=> L-Aspartate. L-Asparagine + H2O <=> L-Aspartate + Ammonia (R00485, EC 3.5.1.1). Catalysed by L-asparaginase: ansA (EP837_00704).
* Sulfate <=> Adenylyl sulfate. ATP + Sulfate <=> Diphosphate + Adenylyl sulfate (R00529, EC 2.7.7.4). Catalysed by bifunctional enzyme CysN/CysC: EP837_03465; sulfate adenylyltransferase subunit 2: cysD (EP837_03464).
* L-Asparagine <=> L-Aspartate. ATP + L-Aspartate + L-Glutamine + H2O <=> AMP + Diphosphate + L-Asparagine + L-Glutamate (R00578, EC 6.3.5.4). Catalysed by asparagine synthase (glutamine-hydrolysing): asnB (EP837_00464), EP837_02789.
* Ethanol <=> Acetaldehyde. Ethanol + NAD+ <=> Acetaldehyde + NADH + H+ (R00754, EC 1.1.1.1). Catalysed by S-(hydroxymethyl)glutathione dehydrogenase / alcohol dehydrogenase: EP837_03367, EP837_03629.
* 5-Phosphoribosylamine <=> 5-Phospho-alpha-D-ribose 1-diphosphate. 5-Phosphoribosylamine + Diphosphate + L-Glutamate <=> L-Glutamine + 5-Phospho-alpha-D-ribose 1-diphosphate + H2O (R01072, EC 2.4.2.14). Catalysed by amidophosphoribosyltransferase: purF (EP837_00120).
* L-Leucine <=> 4-Methyl-2-oxopentanoate. L-Leucine + 2-Oxoglutarate <=> 4-Methyl-2-oxopentanoate + L-Glutamate (R01090, EC 2.6.1.42). Catalysed by branched-chain amino acid aminotransferase: ilvE.
* Butanoyl-CoA <=> Crotonoyl-CoA. Butanoyl-CoA + FAD <=> FADH2 + Crotonoyl-CoA (R01175, EC 1.3.8.7). Catalysed by acyl-CoA dehydrogenase: EP837_00320, EP837_02862, EP837_03233, EP837_03283, EP837_03349, EP837_03511.
* alpha-D-Glucose <=> beta-D-Glucose (R01602, EC 5.1.3.3). Catalysed by aldose 1-epimerase: EP837_02110.
* beta-D-Glucose <=> beta-D-Glucose 6-phosphate. ATP + beta-D-Glucose <=> ADP + beta-D-Glucose 6-phosphate (R01600, EC 2.7.1.2). Catalysed by glucokinase: EP837_02551.
* Apo-[acyl-carrier protein] <=> Acyl-carrier protein. CoA + Apo-[acyl-carrier protein] <=> Adenosine 3',5'-bisphosphate + Acyl-carrier protein (R01625, EC 2.7.8.7). Catalysed by holo-[acyl-carrier protein] synthase: acpS (EP837_01666).
* alpha-D-Glucose <=> alpha-D-Glucose 6-phosphate. ATP + alpha-D-Glucose <=> ADP + alpha-D-Glucose 6-phosphate (R01786, EC 2.7.1.2). Catalysed by glucokinase: EP837_02551.
* (S)-3-Hydroxybutanoyl-CoA <=> Acetoacetyl-CoA. (S)-3-Hydroxybutanoyl-CoA + NAD+ <=> Acetoacetyl-CoA + NADH + H+ (R01975, EC 1.1.1.35). Catalysed by 3-hydroxyacyl-CoA dehydrogenase / enoyl-CoA hydratase / 3-hydroxybutyryl-CoA epimerase: fadJ (EP837_02560).
* N-Acetylornithine <=> N-Acetyl-L-glutamate 5-semialdehyde. N-Acetylornithine + 2-Oxoglutarate <=> N-Acetyl-L-glutamate 5-semialdehyde + L-Glutamate (R02283, EC 2.6.1.11). Catalysed by acetylornithine/N-succinyldiaminopimelate aminotransferase: argD (EP837_02024).
* Prunasin <=> Mandelonitrile. Prunasin + H2O <=> Mandelonitrile + D-Glucose (R02558, EC 3.2.1.21). Catalysed by beta-glucosidase: EP837_01910, EP837_02736, EP837_02741, EP837_03664; beta-glucosidase: bglB.
* (R,R)-Butane-2,3-diol <=> (R)-Acetoin. (R,R)-Butane-2,3-diol + NAD+ <=> (R)-Acetoin + NADH + H+ (R02946, EC 1.1.1.4). Catalysed by (R,R)-butanediol dehydrogenase / meso-butanediol dehydrogenase / diacetyl reductase: butB (EP837_02951), EP837_03569; meso-butanediol dehydrogenase / (S,S)-butanediol dehydrogenase / diacetyl reductase: EP837_03839.
* Prunasin <=> Amygdalin. Prunasin + D-Glucose <=> Amygdalin + H2O (R02985, EC 3.2.1.21). Catalysed by beta-glucosidase: EP837_01910, EP837_02736, EP837_02741, EP837_03664; beta-glucosidase: bglB.
* (S)-3-Hydroxybutanoyl-CoA <=> Crotonoyl-CoA. (S)-3-Hydroxybutanoyl-CoA <=> Crotonoyl-CoA + H2O (R03026, EC 4.2.1.17). Catalysed by enoyl-CoA hydratase: EP837_02566; 3-hydroxyacyl-CoA dehydrogenase / enoyl-CoA hydratase / 3-hydroxybutyryl-CoA epimerase: fadJ.
* (S)-2-Methylbutanoyl-CoA <=> 2-Methylbut-2-enoyl-CoA. (S)-2-Methylbutanoyl-CoA + Acceptor <=> 2-Methylbut-2-enoyl-CoA + Reduced acceptor (R03172, EC 1.3.8.7). Catalysed by acyl-CoA dehydrogenase: EP837_00320, EP837_02862, EP837_03233, EP837_03283, EP837_03349, EP837_03511.
* Links (S)-2-Methylbutanoyl-CoA and CoA. (S)-2-Methylbutanoyl-CoA + Enzyme N6-(dihydrolipoyl)lysine <=> CoA + [Dihydrolipoyllysine-residue (2-methylpropanoyl)transferase] S-(2-methylbutanoyl)dihydrolipoyllysine (R03174, EC 2.3.1.168). Catalysed by 2-oxoisovalerate dehydrogenase E2 component (dihydrolipoyl transacylase): bkdB (EP837_02342).
* (S,S)-Butane-2,3-diol <=> (S)-Acetoin. (S,S)-Butane-2,3-diol + NAD+ <=> (S)-Acetoin + NADH + H+ (R03707, EC 1.1.1.76). Catalysed by meso-butanediol dehydrogenase / (S,S)-butanediol dehydrogenase / diacetyl reductase: EP837_03839.
* 5-Phosphoribosylamine <=> 5'-Phosphoribosylglycinamide. ATP + 5-Phosphoribosylamine + Glycine <=> ADP + Orthophosphate + 5'-Phosphoribosylglycinamide (R04144, EC 6.3.4.13). Catalysed by phosphoribosylamine---glycine ligase: purD (EP837_01545).
* 5'-Phosphoribosylglycinamide <=> 5'-Phosphoribosyl-N-formylglycinamide. 10-Formyltetrahydrofolate + 5'-Phosphoribosylglycinamide <=> Tetrahydrofolate + 5'-Phosphoribosyl-N-formylglycinamide (R04325, EC 2.1.2.2). Catalysed by phosphoribosylglycinamide formyltransferase 1: purN (EP837_01019).
* 5'-Phosphoribosyl-N-formylglycinamide <=> 2-(Formamido)-N1-(5'-phosphoribosyl)acetamidine. ATP + 5'-Phosphoribosyl-N-formylglycinamide + L-Glutamine + H2O <=> ADP + Orthophosphate + 2-(Formamido)-N1-(5'-phosphoribosyl)acetamidine + L-Glutamate (R04463, EC 6.3.5.3). Catalysed by phosphoribosylformylglycinamidine synthase subunit PurS: EP837_02470; phosphoribosylformylglycinamidine synthase subunit PurQ / glutaminase: EP837_02469; phosphoribosylformylglycinamidine synthase subunit PurL: purL (EP837_00639).
* 2-(Formamido)-N1-(5'-phosphoribosyl)acetamidine <=> Aminoimidazole ribotide. ATP + 2-(Formamido)-N1-(5'-phosphoribosyl)acetamidine <=> ADP + Orthophosphate + Aminoimidazole ribotide (R04208, EC 6.3.3.1). Catalysed by phosphoribosylformylglycinamidine cyclo-ligase: purM (EP837_01018).
* Aminoimidazole ribotide <=> 5-Carboxyamino-1-(5-phospho-D-ribosyl)imidazole. ATP + Aminoimidazole ribotide + HCO3- <=> ADP + Orthophosphate + 5-Carboxyamino-1-(5-phospho-D-ribosyl)imidazole (R07404, EC 6.3.4.18). Catalysed by 5-(carboxyamino)imidazole ribonucleotide synthase: purK (EP837_00527).
* 5-Carboxyamino-1-(5-phospho-D-ribosyl)imidazole <=> 1-(5-Phospho-D-ribosyl)-5-amino-4-imidazolecarboxylate (R07405, EC 5.4.99.18). Catalysed by 5-(carboxyamino)imidazole ribonucleotide mutase: purE (EP837_00528).
* 1-(5-Phospho-D-ribosyl)-5-amino-4-imidazolecarboxylate <=> 1-(5'-Phosphoribosyl)-5-amino-4-(N-succinocarboxamide)-imidazole. ATP + 1-(5-Phospho-D-ribosyl)-5-amino-4-imidazolecarboxylate + L-Aspartate <=> ADP + Orthophosphate + 1-(5'-Phosphoribosyl)-5-amino-4-(N-succinocarboxamide)-imidazole (R04591, EC 6.3.2.6). Catalysed by phosphoribosylaminoimidazole-succinocarboxamide synthase: purC (EP837_02473).
* 1-(5'-Phosphoribosyl)-5-amino-4-(N-succinocarboxamide)-imidazole <=> 1-(5'-Phosphoribosyl)-5-amino-4-imidazolecarboxamide. 1-(5'-Phosphoribosyl)-5-amino-4-(N-succinocarboxamide)-imidazole <=> Fumarate + 1-(5'-Phosphoribosyl)-5-amino-4-imidazolecarboxamide (R04559, EC 4.3.2.2). Catalysed by adenylosuccinate lyase: purB (EP837_02335).
* 1-(5'-Phosphoribosyl)-5-amino-4-imidazolecarboxamide <=> 1-(5'-Phosphoribosyl)-5-formamido-4-imidazolecarboxamide. 10-Formyltetrahydrofolate + 1-(5'-Phosphoribosyl)-5-amino-4-imidazolecarboxamide <=> Tetrahydrofolate + 1-(5'-Phosphoribosyl)-5-formamido-4-imidazolecarboxamide (R04560, EC 2.1.2.3). Catalysed by phosphoribosylaminoimidazolecarboxamide formyltransferase / IMP cyclohydrolase: purH.
* 5'-Phosphoribosylglycinamide <=> 5'-Phosphoribosyl-N-formylglycinamide. Formate + ATP + 5'-Phosphoribosylglycinamide <=> ADP + Orthophosphate + 5'-Phosphoribosyl-N-formylglycinamide (R06974, EC 6.3.1.21). Catalysed by phosphoribosylglycinamide formyltransferase 2: purT (EP837_00513).
* (2S,3S)-3-Hydroxy-2-methylbutanoyl-CoA <=> 2-Methylacetoacetyl-CoA. (2S,3S)-3-Hydroxy-2-methylbutanoyl-CoA + NAD+ <=> 2-Methylacetoacetyl-CoA + NADH + H+ (R04203, EC 1.1.1.35). Catalysed by 3-hydroxyacyl-CoA dehydrogenase / enoyl-CoA hydratase / 3-hydroxybutyryl-CoA epimerase: fadJ.
* (2S,3S)-3-Hydroxy-2-methylbutanoyl-CoA <=> 2-Methylbut-2-enoyl-CoA. (2S,3S)-3-Hydroxy-2-methylbutanoyl-CoA <=> 2-Methylbut-2-enoyl-CoA + H2O (R04204, EC 4.2.1.17). Catalysed by enoyl-CoA hydratase: EP837_02566; 3-hydroxyacyl-CoA dehydrogenase / enoyl-CoA hydratase / 3-hydroxybutyryl-CoA epimerase: fadJ.
* 2-Octaprenyl-6-methoxy-1,4-benzoquinone <=> 2-Octaprenyl-3-methyl-6-methoxy-1,4-benzoquinone. 2-Octaprenyl-6-methoxy-1,4-benzoquinone + S-Adenosyl-L-methionine <=> 2-Octaprenyl-3-methyl-6-methoxy-1,4-benzoquinone + S-Adenosyl-L-homocysteine (R04990). Catalysed by demethylmenaquinone methyltransferase / 2-methoxy-6-polyprenyl-1,4-benzoquinol methylase: ubiE.
* 2-Octaprenyl-3-methyl-5-hydroxy-6-methoxy-1,4-benzoquinone <=> Ubiquinone-8. 2-Octaprenyl-3-methyl-5-hydroxy-6-methoxy-1,4-benzoquinone + S-Adenosyl-L-methionine <=> Ubiquinone-8 + S-Adenosyl-L-homocysteine (R05614, EC 2.1.1.64). Catalysed by 2-polyprenyl-6-hydroxyphenyl methylase / 3-demethylubiquinone-9 3-methyltransferase: EP837_00842.
* Lathosterol <=> 7-Dehydrocholesterol. Lathosterol + 2 Ferrocytochrome b5 + Oxygen + 2 H+ <=> 7-Dehydrocholesterol + 2 Ferricytochrome b5 + 2 H2O (R07215, EC 1.14.19.20). Catalysed by Delta7-sterol 5-desaturase: erg3.
* meso-2,3-Butanediol <=> (S)-Acetoin. meso-2,3-Butanediol + NAD+ <=> (S)-Acetoin + NADH + H+ (R10504, EC 1.1.1.-). Catalysed by (R,R)-butanediol dehydrogenase / meso-butanediol dehydrogenase / diacetyl reductase: butB, EP837_03569.
* meso-2,3-Butanediol <=> (R)-Acetoin. meso-2,3-Butanediol + NAD+ <=> (R)-Acetoin + NADH + H+ (R10505, EC 1.1.1.-). Catalysed by meso-butanediol dehydrogenase / (S,S)-butanediol dehydrogenase / diacetyl reductase: EP837_03839.
* UDP-glucose <=> D-Glucose 1-phosphate. UTP + D-Glucose 1-phosphate <=> Diphosphate + UDP-glucose (R00289, EC 2.7.7.9). Catalysed by UTP--glucose-1-phosphate uridylyltransferase: EP837_01319.
* UDP-glucose <=> Amylose. UDP-glucose + Amylose <=> UDP + Amylose (R00292, EC 2.4.1.11). Catalysed by glycogen synthase: EP837_01864.
* Sucrose <=> D-Fructose. Sucrose + H2O <=> D-Fructose + D-Glucose (R00801, EC 3.2.1.20). Catalysed by alpha-glucosidase: malZ (EP837_03443).
* UDP-glucose <=> alpha,alpha'-Trehalose 6-phosphate. UDP-glucose + alpha-D-Glucose 6-phosphate <=> UDP + alpha,alpha'-Trehalose 6-phosphate (R02737, EC 2.4.1.15). Catalysed by trehalose 6-phosphate synthase: otsA (EP837_02475).
* alpha,alpha'-Trehalose 6-phosphate <=> alpha,alpha-Trehalose. alpha,alpha'-Trehalose 6-phosphate + H2O <=> alpha,alpha-Trehalose + Orthophosphate (R02778, EC 3.1.3.12). Catalysed by trehalose 6-phosphate phosphatase: otsB (EP837_02477).
* (S)-3-Methyl-2-oxopentanoic acid + Enzyme N6-(lipoyl)lysine <=> [Dihydrolipoyllysine-residue (2-methylpropanoyl)transferase] S-(2-methylbutanoyl)dihydrolipoyllysine + CO2 (R04225, EC 1.2.4.4). Catalysed by 2-oxoisovalerate dehydrogenase E1 component subunit alpha: EP837_02339; 2-oxoisovalerate dehydrogenase E1 component subunit beta: bkdA (EP837_02341); 2-oxoisovalerate dehydrogenase E1 component: EP837_02972.
* Prephytoene diphosphate <=> all-trans-Phytoene + Diphosphate (R07270, EC 2.5.1.32). Catalysed by 15-cis-phytoene synthase: EP837_01648.
* Episterol + 2 Ferrocytochrome b5 + Oxygen + 2 H+ <=> 5,7,24(28)-Ergostatrienol + 2 Ferricytochrome b5 + 2 H2O (R07505). Catalysed by Delta7-sterol 5-desaturase: erg3.
* Enzyme N6-(dihydrolipoyl)lysine + NAD+ <=> Enzyme N6-(lipoyl)lysine + NADH + H+ (R07618, EC 1.8.1.4). Catalysed by dihydrolipoyl dehydrogenase: sthA, pdhD.

Other genes on the map
* ppdK (EP837_00097): Pyruvate, phosphate dikinase [K01006; EC 2.7.9.1]
* plsX (EP837_01824): Glycerol-3-phosphate 1-O-acyltransferase [K03621; EC 2.3.1.274]
* aguB (EP837_00310): N-carbamoylputrescine amidase [K12251; EC 3.5.1.53]

Modules complete in this genome
* Valine/isoleucine biosynthesis, pyruvate => valine / 2-oxobutanoate => isoleucine (M00019)
* Cysteine biosynthesis, serine => cysteine (M00021)
* Shikimate pathway, phosphoenolpyruvate + erythrose-4P => chorismate (M00022)
* Tryptophan biosynthesis, chorismate => tryptophan (M00023)
* Histidine biosynthesis, PRPP => histidine (M00026)
* Glyoxylate cycle (M00012)
* Threonine biosynthesis, aspartate => homoserine => threonine (M00018)
* Lycopene biosynthesis, geranylgeranyl-PP => lycopene (M00097)
* Leucine biosynthesis, 2-oxoisovalerate => 2-oxoisocaproate (M00432)
* dTDP-L-Rha biosynthesis, Glc-1P => dTDP-L-Rha (M00793)
* Zeaxanthin biosynthesis, lycopene => beta-carotene => zeaxanthin (M01045)

Related pathways
* Glycolysis / Gluconeogenesis; Citrate cycle (TCA cycle); Pentose phosphate pathway; Ascorbate and aldarate metabolism; Steroid biosynthesis; Ubiquinone and other terpenoid-quinone biosynthesis; Arginine biosynthesis; Purine metabolism; Alanine, aspartate and glutamate metabolism; Glycine, serine and threonine metabolism; Monobactam biosynthesis; Cysteine and methionine metabolism; Valine, leucine and isoleucine degradation; Valine, leucine and isoleucine biosynthesis; Lysine biosynthesis; Penicillin and cephalosporin biosynthesis; Carbapenem biosynthesis; Histidine metabolism; Tryptophan metabolism; Phenylalanine, tyrosine and tryptophan biosynthesis; Novobiocin biosynthesis; Cyanoamino acid metabolism; Starch and sucrose metabolism; Streptomycin biosynthesis; Polyketide sugar unit biosynthesis; Acarbose and validamycin biosynthesis; Glycerophospholipid metabolism; alpha-Linolenic acid metabolism; Glyoxylate and dicarboxylate metabolism; Butanoate metabolism; Riboflavin metabolism; Pantothenate and CoA biosynthesis; Porphyrin metabolism; Terpenoid backbone biosynthesis; Carotenoid biosynthesis; Biosynthesis of various plant secondary metabolites
